Drug metabolism - cytochrome P450 in Lactiplantibacillus plantarum subsp. plantarum
Subsystem of Lactobacillus plantarum subsp. plantarum P-8 (Tjmoutinho/Lactobacillus), a genome-scale metabolic model of Lactiplantibacillus plantarum subsp. plantarum. It holds 3 reactions and 5 genes.
The model file names no subsystems; reactions are grouped by the subsystem or pathway that their identifiers have in BiGG, VMH, KEGG or MetaCyc, so a group may be only a fragment of its pathway.

1. 4-hydroxy-5-phenyltetrahydro-1,3-oxazin-2-one:NAD+ oxidoreductase (rxn11838_c), EC 1.1.1.1
   NAD + 4-Hydroxy-5-phenyltetrahydro-1,3-oxazin-2-one <=> NADH + H+ + 5-Phenyl-1,3-oxazinane-2,4-dione  (cytosol)
   Genes: 767468__SBML_DOT0SBML_DOT__peg_._1273 or 767468__SBML_DOT0SBML_DOT__peg_._2355 or 767468__SBML_DOT0SBML_DOT__peg_._2497 or 767468__SBML_DOT0SBML_DOT__peg_._287 or 767468__SBML_DOT0SBML_DOT__peg_._2924

2. alcophosphamide:NAD+ oxidoreductase (rxn11809_c), EC 1.1.1.1
   NADH + H+ + Aldophosphamide <=> NAD + Alcophosphamide  (cytosol)
   Genes: 767468__SBML_DOT0SBML_DOT__peg_._1273 or 767468__SBML_DOT0SBML_DOT__peg_._2355 or 767468__SBML_DOT0SBML_DOT__peg_._2497 or 767468__SBML_DOT0SBML_DOT__peg_._287 or 767468__SBML_DOT0SBML_DOT__peg_._2924

3. 2-phenyl-1,3-propanediol monocarbamate:NAD+ oxidoreductase (rxn11834_c), EC 1.1.1.1
   NAD + 2-Phenyl-1,3-propanediol monocarbamate <=> NADH + H+ + 3-Carbamoyl-2-phenylpropionaldehyde  (cytosol)
   Genes: 767468__SBML_DOT0SBML_DOT__peg_._1273 or 767468__SBML_DOT0SBML_DOT__peg_._2355 or 767468__SBML_DOT0SBML_DOT__peg_._2497 or 767468__SBML_DOT0SBML_DOT__peg_._287 or 767468__SBML_DOT0SBML_DOT__peg_._2924